De Novo Triacylglycerol Biosynthesis TG(20:0/20:1(11Z)/20:5(5Z,8Z,11Z,14Z,17Z)) (SMP0091479, PW092499)

Organism: Rattus norvegicus
Category: Metabolic

Summary
A triglyceride (TG, triacylglycerol, TAG, or triacylglyceride) is an ester derived from glycerol and three fatty acids. Triglycerides are the main constituents of body fat in humans and other animals, as well as vegetable fat. They are also present in the blood to enable the bidirectional transference of adipose fat and blood glucose from the liver, and are a major component of human skin oils (Wikipedia). De novo biosynthesis of triglycerides is also known as the phosphatidic acid pathway, and it is mainly associated with the liver and adipose tissue. All membrane-localized enzymes are coloured dark green in the image. First, dihydroxyacetone phosphate (or glycerone phosphate) from glycolysis is used by the cytosolic enzyme glycerol-3-phosphate dehydrogenase [NAD(+)] to synthesize sn-glycerol 3-phosphate. Second, the mitochondrial outer membrane enzyme glycerol-3-phosphate acyltransferase esterifies an acyl-group to the sn-1 position of sn-glycerol 3-phosphate to form 1-acyl-sn-glycerol 3-phosphate (lysophosphatidic acid or LPA). The next three steps are localized to the endoplasmic reticulum membrane. The enzyme 1-acyl-sn-glycerol-3-phosphate acyltransferase converts LPA into phosphatidic acid (1,2-diacyl-sn-glycerol 3-phosphate) by esterifying an acyl-group to the sn-2 position of the glycerol backbone. Next, magnesium-dependent phosphatidate phosphatase catalyzes the conversion of phosphatidic acid into diacylglycerol. Last, the enzyme diacylglycerol O-acyltransferase synthesizes triacylglycerol from diacylglycerol and a fatty acyl-CoA.

Proteins
Glycerol-3-phosphate dehydrogenase [NAD(+)] (Gpd1l, D3ZAP9); Glycerol-3-phosphate acyltransferase 2, mitochondrial (Gpat2, D3ZI76); 1-acylglycerol-3-phosphate O-acyltransferase 1; Lipin 2; Diacylglycerol O-acyltransferase 1 (Dgat1, Q9ERM3)

Metabolites
Coenzyme A; DG(20:0/20:1(11Z)/0:0); Dihydroxyacetone phosphate; Eicosanoyl-CoA; Eicosapentaenoyl-CoA; Glycerol 3-phosphate; Gondoyl-CoA; Hydrogen Ion; LPA(20:0/0:0); NAD; NADH; PA(20:0/20:1(11Z)); Phosphate; TG(20:0/20:1(11Z)/20:5(5Z,8Z,11Z,14Z,17Z)); Water

Reactions and transport
1. NADH + Dihydroxyacetone phosphate + Hydrogen Ion => NAD + Glycerol 3-phosphate; catalysed by Glycerol-3-phosphate dehydrogenase [NAD(+)], cytoplasmic (Gpd1l)
2. Eicosanoyl-CoA + Glycerol 3-phosphate => Coenzyme A + LPA(20:0/0:0); catalysed by Glycerol-3-phosphate acyltransferase 2, mitochondrial (Gpat2)
3. Transport: LPA(20:0/0:0) [Mitochondrial Outer Membrane] => LPA(20:0/0:0) [Endoplasmic Reticulum Membrane]
4. LPA(20:0/0:0) + Gondoyl-CoA => Coenzyme A + PA(20:0/20:1(11Z)); catalysed by 1-acylglycerol-3-phosphate O-acyltransferase 1
5. PA(20:0/20:1(11Z)) + Water => DG(20:0/20:1(11Z)/0:0) + Phosphate; catalysed by Lipin 2
6. DG(20:0/20:1(11Z)/0:0) + Eicosapentaenoyl-CoA => Coenzyme A + TG(20:0/20:1(11Z)/20:5(5Z,8Z,11Z,14Z,17Z)); catalysed by Diacylglycerol O-acyltransferase (Dgat1)

Linked pathways
Glycolysis via Dihydroxyacetone phosphate